Organism: Homo sapiens
Category: Metabolite Pathway / Metabolic

Reactions and transport:
1. NADH + Dihydroxyacetone phosphate + Hydrogen Ion => NAD + Glycerol 3-phosphate; enzyme: Glycerol-3-phosphate dehydrogenase [NAD(+)], cytoplasmic (GPD1)
2. Docosadienoyl-CoA + Glycerol 3-phosphate => Coenzyme A + LPA(22:2(13Z,16Z)/0:0); enzyme: Glycerol-3-phosphate acyltransferase 1, mitochondrial (GPAM)
3. LPA(22:2(13Z,16Z)/0:0) + Adrenoyl-CoA => Coenzyme A + PA(22:2(13Z,16Z)/22:4(7Z,10Z,13Z,16Z)); enzyme: 1-acyl-sn-glycerol-3-phosphate acyltransferase alpha (AGPAT1)
4. Water + PA(22:2(13Z,16Z)/22:4(7Z,10Z,13Z,16Z)) => DG(22:2(13Z,16Z)/22:4(7Z,10Z,13Z,16Z)/0:0) + Phosphate; enzyme: Phosphatidate phosphatase LPIN1 (LPIN1)
5. DG(22:2(13Z,16Z)/22:4(7Z,10Z,13Z,16Z)/0:0) + Eicosatetraenoyl-CoA => Coenzyme A + TG(22:2(13Z,16Z)/22:4(7Z,10Z,13Z,16Z)/20:4(8Z,11Z,14Z,17Z)); enzyme: Diacylglycerol O-acyltransferase 1 (DGAT1)

Linked pathways:
Glycolysis via Dihydroxyacetone phosphate

Proteins:
Glycerol-3-phosphate acyltransferase 1, mitochondrial (GPAM, Q9HCL2); Glycerol-3-phosphate dehydrogenase [NAD(+)], cytoplasmic (GPD1, P21695); 1-acyl-sn-glycerol-3-phosphate acyltransferase alpha (AGPAT1, Q99943); Diacylglycerol O-acyltransferase 1 (DGAT1, O75907); Phosphatidate phosphatase LPIN1 (LPIN1, Q14693)

Metabolites:
Adrenoyl-CoA; Coenzyme A; DG(22:2(13Z,16Z)/22:4(7Z,10Z,13Z,16Z)/0:0); Dihydroxyacetone phosphate; Docosadienoyl-CoA; Eicosatetraenoyl-CoA; Glycerol 3-phosphate; Hydrogen Ion; LPA(22:2(13Z,16Z)/0:0); NAD; NADH; PA(22:2(13Z,16Z)/22:4(7Z,10Z,13Z,16Z)); Phosphate; TG(22:2(13Z,16Z)/22:4(7Z,10Z,13Z,16Z)/20:4(8Z,11Z,14Z,17Z)); Water

Description:
A triglyceride (TG, triacylglycerol, TAG, or triacylglyceride) is an ester derived from glycerol and three fatty acids. Triglycerides are the main constituents of body fat in humans and other animals, as well as vegetable fat. They are also present in the blood to enable the bidirectional transference of adipose fat and blood glucose from the liver, and are a major component of human skin oils. (Wikipedia) De novo biosynthesis of triglycerides is also known as the phosphatidic acid pathway, and it is mainly associated with the liver and adipose tissue. All membrane-localized enzymes are coloured dark green in the image. First, dihydroxyacetone phosphate (or glycerone phosphate) from glycolysis is used by the cytosolic enzyme glycerol-3-phosphate dehydrogenase [NAD(+)] to synthesize sn-glycerol 3-phosphate. Second, the mitochondrial outer membrane enzyme glycerol-3-phosphate acyltransferase esterifies an acyl-group to the sn-1 position of sn-glycerol 3-phosphate to form 1-acyl-sn-glycerol 3-phosphate (lysophosphatidic acid or LPA). The next three steps are localized to the endoplasmic reticulum membrane. The enzyme 1-acyl-sn-glycerol-3-phosphate acyltransferase converts LPA into phosphatidic acid (1,2-diacyl-sn-glycerol 3-phosphate) by esterifying an acyl-group to the sn-2 position of the glycerol backbone. Next, magnesium-dependent phosphatidate phosphatase catalyzes the conversion of phosphatidic acid into diacylglycerol. Last, the enzyme diacylglycerol O-acyltransferase synthesizes triacylglycerol from diacylglycerol and a fatty acyl-CoA.

References:
PMID 18238778, PMID 21873652, PMID 16214399, PMID 8944226, PMID 24549054, PMID 7772607, PMID 14702039, PMID 17974005

Pathway: De Novo Triacylglycerol Biosynthesis TG(22:2(13Z,16Z)/22:4(7Z,10Z,13Z,16Z)/20:4(8Z,11Z,14Z,17Z)) (SMP0025152, PW026027)